B_wexlerae (DriesClose/Validation-PaRMMoSaHN): methanogenesis from acetate
Organism: an organism or community that the file does not name
5 reactions and 5 genes.

1. acetyl-CoA:phosphate acetyltransferase (rxn00173_c0), EC 2.3.1.8
   Phosphate + Acetyl-CoA ⇌ CoA + Acetylphosphate  (cytosol)
   Genes: KMAKEL_00480

2. ATP:acetate phosphotransferase (rxn00225_c0), EC 2.7.2.1
   ATP + Acetate ⇌ ADP + Acetylphosphate  (cytosol)
   Genes: KMAKEL_00475

3. acetyl-CoA:corrinoid protein O-acetyltransferase (rxn12080_c0), EC 2.3.1.169
   2 H+ + Acetyl-CoA + Corrinoid ⇌ CoA + Methylcorrinoid + CO  (cytosol)
   Genes: KMAKEL_16320 or KMAKEL_16325

4. carbon-monoxide,water:ferredoxin oxidoreductase (rxn07189_c0), EC 1.2.7.4
   H2O + 2 Oxidizedferredoxin + CO ⇌ 3 H+ + CO2 + 2 Reducedferredoxin  (cytosol)
   Genes: KMAKEL_16310

5. carbon monoxide dehydrogenase/acetyl-CoA synthase (CODH/ACS) (rxn15962_c0), EC 2.3.1.169
   H+ + Acetyl-CoA + H4MPT → CoA + CO + 5-Methyl-H4MPT  (cytosol)
   Genes: KMAKEL_16310 or KMAKEL_16320 or KMAKEL_16325